AGORA2 Roseburia inulinivorans DSM 16841: Peptide metabolism
Organism: Roseburia inulinivorans DSM 16841
18 reactions and 2 genes.

reaction | equation | compartment | EC | gene rule | PMID
ALAASP1c: Hydrolysis of L-alanyl-L-aspartate | L-alanyl-L-aspartate + Water <-> L-alanine + L-aspartate | cytosol | 3.4.11.23 | 622312.4.peg.1855 or 622312.4.peg.1910 | -
ALAGLN1c: Hydrolysis of L-alanyl-L-glutamine | L-alanyl-L-glutamine + Water <-> L-alanine + L-glutamine | cytosol | 3.4.11.23 | 622312.4.peg.1855 or 622312.4.peg.1910 | -
ALAGLU1c: Hydrolysis of L-alanyl-L-glutamate | L-alanyl-L-glutamate + Water <-> L-alanine + L-glutamate | cytosol | 3.4.11.23 | 622312.4.peg.1855 or 622312.4.peg.1910 | -
ALAGLY1c: Hydrolysis of L-alanylglycine | L-alanylglycine + Water <-> L-alanine + Glycine | cytosol | 3.4.11.23 | 622312.4.peg.1855 or 622312.4.peg.1910 | -
ALAHIS1c: Hydrolysis of L-alanyl-L-histidine | L-alanyl-L-histidine + Water <-> L-alanine + L-histidine | cytosol | 3.4.11.23 | 622312.4.peg.1855 or 622312.4.peg.1910 | -
ALALEU1c: Hydrolysis of L-alanyl-L-leucine | L-alanyl-L-leucine + Water <-> L-alanine + L-leucine | cytosol | 3.4.11.23 | 622312.4.peg.1855 or 622312.4.peg.1910 | -
ALATHR1c: Hydrolysis of L-alanyl-L-threonine | L-alanyl-L-threonine + Water <-> L-alanine + L-threonine | cytosol | 3.4.11.23 | 622312.4.peg.1855 or 622312.4.peg.1910 | -
METALA1c: Hydrolysis of L-methionyl-L-alanine | Water + L-methionyl-L-alanine <-> L-alanine + L-methionine | cytosol | 3.4.11.23 | 622312.4.peg.1855 or 622312.4.peg.1910 | -
GLYMET1c: Hydrolysis of Glycyl-L-methionine | Glycyl-L-methionine + Water <-> Glycine + L-methionine | cytosol | 3.4.11.23 | 622312.4.peg.1855 or 622312.4.peg.1910 | -
GLYASN1c: Hydrolysis of Glycyl-L-asparagine | Glycyl-L-asparagine + Water <-> L-asparagine + Glycine | cytosol | 3.4.11.23 | 622312.4.peg.1855 or 622312.4.peg.1910 | -
GLYASP1c: Hydrolysis of Glycyl-L-aspartate | Glycyl-L-aspartate + Water <-> L-aspartate + Glycine | cytosol | 3.4.11.23 | 622312.4.peg.1855 or 622312.4.peg.1910 | -
GLYGLN1c: Hydrolysis of Glycyl-L-glutamine | Glycyl-L-glutamine + Water <-> L-glutamine + Glycine | cytosol | 3.4.11.23 | 622312.4.peg.1855 or 622312.4.peg.1910 | -
GLYGLU1c: Hydrolysis of Glycyl-L-glutamate | Glycyl-L-glutamate + Water <-> L-glutamate + Glycine | cytosol | 3.4.11.23 | 622312.4.peg.1855 or 622312.4.peg.1910 | -
GLYLEUHYDROc: Hydrolysis of Glycylleucine | Glycylleucine + Water <-> Glycine + L-leucine | cytosol | 3.4.11.2 | 622312.4.peg.1855 or 622312.4.peg.1910 | -
GLYPHEHYc: Hydrolysis of Glycylphenylalanine | Glycylphenylalanine + Water <-> Glycine + L-phenylalanine | cytosol | 3.4.11.2 | 622312.4.peg.1855 or 622312.4.peg.1910 | -
GLYPROPRO1c: Hydrolysis of Prolylglycine | Glycylproline + Water <-> Glycine + L-proline | cytosol | 3.4.13.18 | 622312.4.peg.1855 or 622312.4.peg.1910 | -
GLYTYR1c: Hydrolysis of Glycyl-L-tyrosine | Glycyl-L-tyrosine + Water <-> Glycine + L-tyrosine | cytosol | 3.4.11.23 | 622312.4.peg.1855 or 622312.4.peg.1910 | -
AMPTASEGC: Gly-Cys aminopeptidase | Gly-Cys + Water -> L-cysteine + Glycine | cytosol | - | 622312.4.peg.1855 or 622312.4.peg.1910 | -